A KEGG organism pathway
Organism: Halorhabdus sp. SVX81 (Prokaryotes > Archaea > Methanobacteriota > Halorhabdus)
Genes are placed on KEGG's reference pathway by orthology. The organism may not use every step.

[Genes]
arsA (SVXHr_2100): arsenite/tail-anchored protein-transporting ATPase [K01551; EC 7.3.2.7, 7.3.-.-]
secD (SVXHr_1889): preprotein translocase subunit SecD [K03072]
secF (SVXHr_1890): preprotein translocase subunit SecF [K03074]
secY (SVXHr_2256): preprotein translocase subunit SecY [K03076]
sec65 (SVXHr_2060): signal recognition particle subunit SRP19 [K03105]
ffh2 (SVXHr_0365): signal recognition particle subunit SRP54 [K03106; EC 3.6.5.4]
ftsY (SVXHr_0297): fused signal recognition particle receptor [K03110]
tatA (SVXHr_1317): sec-independent protein translocase protein TatA [K03116]
tatC (SVXHr_0581): sec-independent protein translocase protein TatC [K03118]
tatC2 (SVXHr_0582): sec-independent protein translocase protein TatC [K03118]
sss1 (SVXHr_0730): protein transport protein SEC61 subunit gamma and related proteins [K07342]
lepB (SVXHr_0002): signal peptidase I [K13280; EC 3.4.21.89]
lepB2 (SVXHr_0003): signal peptidase I [K13280; EC 3.4.21.89]
lepB3 (SVXHr_0312): signal peptidase I [K13280; EC 3.4.21.89]
lepB4 (SVXHr_0527): signal peptidase I [K13280; EC 3.4.21.89]

The pathway described above: Protein export - Halorhabdus sp. SVX81
KEGG pathway hasv03060
Class: Genetic Information Processing > Folding, sorting and degradation
